filtered-Reactions.tbl (DriesClose/Validation-PaRMMoSaHN): Escherichia coli serotype O:85/Salmonella enterica serotype O:17 O antigen biosynthesis
Organism: an organism or community that the file does not name
3 reactions and 1 gene.

1. UDP-N-acetyl-D-glucosamine 2-epimerase (rxn00292_c0), EC 5.1.3.14
   H2O + UDP-N-acetylglucosamine -> UDP + N-Acetyl-D-mannosamine  (cytosol)
   Genes: HFBJIN_02330
   KEGG R00414; MetaNetX MNXR105025

2. UDP-N-acetyl-D-glucosamine 2-epimerase (rxn00297_c0), EC 5.1.3.14
   UDP-N-acetylglucosamine <-> UDP-N-acetyl-D-mannosamine  (cytosol)
   Genes: HFBJIN_02330
   MetaNetX MNXR105024

3. N-acetyl-D-mannosamine N-acetylmannosaminohydrolase (rxn01953_c0), EC 5.1.3.14
   H2O + UDP-N-acetyl-D-mannosamine -> UDP + N-Acetyl-D-mannosamine  (cytosol)
   Genes: HFBJIN_02330
   MetaNetX MNXR107680